One subsystem of AGORA2 Bacillus cereus LCT BC244, a genome-scale metabolic model of Bacillus cereus LCT BC244, version 2.01: 29 reactions and 40 genes.

- chorismate + L-glutamine → 4-amino-4-deoxychorismate + L-glutamate in the cytosol. 4-amino-4-deoxychorismate synthase (EC 2.6.1.85), encoded by 1163722.3.4024_21.peg or 1163722.3.4025_22.peg.
- 4-amino-4-deoxychorismate → 4-Aminobenzoate + H+ + Pyruvate in the cytosol. 4-aminobenzoate synthase (EC 4.1.3.38), encoded by 1163722.3.4023.peg.
- 2-Amino-4-hydroxy-6-hydroxymethyl-7,8-dihydropteridine + 4-Aminobenzoate → Dihydropteroate + H2O in the cytosol. dihydropteroate synthase (EC 2.5.1.15), encoded by (UWI_RS0120700 or WP_025991707.1) or WP_000664611.1.
- ATP + Dihydropteroate + L-glutamate → ADP + 7,8-Dihydrofolate + H+ + phosphate in the cytosol. dihydrofolate synthase (EC 6.3.2.12), encoded by 1163722.3.450_11_19.peg.
- 7,8-Dihydrofolate + NADP+ ⇌ Folate + NADPH in the cytosol. dihydrofolate reductase (EC 1.5.1.3), encoded by UWI_RS0126355 or UWI_RS0113410 or WP_000637198.1.
- 7,8-Dihydrofolate + H+ + NADPH ⇌ NADP+ + 5,6,7,8-Tetrahydrofolate in the cytosol. Dihydrofolate Reductase (EC 1.5.1.3), encoded by 1163722.3.1721_12.peg or 1163722.3.2568_12.peg or 1163722.3.5114_12.peg.
- 5-formyltetrahydrofolate(2-) + L-glutamate ⇌ H+ + N-Formyl-L-glutamate + 5,6,7,8-Tetrahydrofolate in the cytosol. 5-Formyltetrahydrofolate:L-glutamate N-formiminotransferase, encoded by WP_000598790.1 or UWI_RS0108865 or UWI_RS0105855.
- ATP + L-glutamate + 5,6,7,8-Tetrahydrofolate → ADP + H+ + phosphate + Tetrahydrofolyl-[Glu](2) in the cytosol. TetrahydrofolateL-glutamate gamma-ligase (ADP-forming) (EC 6.3.2.17), encoded by 1163722.3.450_11_19.peg.
- ATP + Formate + 5,6,7,8-Tetrahydrofolate → 10-Formyltetrahydrofolate + ADP + phosphate in the cytosol. Formate-Tetrahydrofolate Ligase (EC 6.3.2.17), encoded by UWI_RS0113960 or WP_012644371.1.
- 10-Formyltetrahydrofolate + ATP + 4 L-glutamate → 10-formyltetrahydrofolate-[Glu](5) + ADP + 3 H2O + H+ + phosphate in the cytosol. Folylpolyglutamate Synthetase (10Fthf) (EC 6.3.2.17), encoded by UWI_RS0102780 and UWI_RS0102780.
- H2O + 5,10-Methenyltetrahydrofolate ⇌ 10-Formyltetrahydrofolate + H+ in the cytosol. Methenyltetrahydrofolate Cyclohydrolase (EC 3.5.4.9), encoded by (WP_012644371.1 or UWI_RS0113960) or (UWI_RS0104190 and UWI_RS0104190).
- 5-Formiminotetrahydrofolate + L-glutamate ⇌ N-Formimidoyl-L-glutamate + H+ + 5,6,7,8-Tetrahydrofolate in the cytosol. Glutamate formiminotransferase (EC 2.1.2.5) @ Glutamate formyltransferase, encoded by UWI_RS0108865 or WP_000598790.1 or UWI_RS0105855.
- Glycine + NAD+ + 5,6,7,8-Tetrahydrofolate → CO2 + 5,10-Methylenetetrahydrofolate + NADH + Ammonium in the cytosol. Glycine Cleavage System (EC 2.1.2.10), encoded by WP_000088580.1 or UWI_RS0124800.
- 5-Methyltetrahydrofolate + NADP+ ⇌ 2 H+ + 5,10-Methylenetetrahydrofolate + NADPH in the cytosol. methylenetetrahydrofolate reductase NADPH2 (EC 1.5.1.20), encoded by UWI_RS0103825.
- 5,10-Methylenetetrahydrofolate + NADP+ ⇌ 5,10-Methenyltetrahydrofolate + NADPH in the cytosol. Methylenetetrahydrofolate Dehydrogenase (NADP) (EC 1.5.1.5), encoded by UWI_RS0104190 and UWI_RS0104190.
- 5-formyltetrahydrofolate(2-) + H+ ⇌ H2O + 5,10-Methenyltetrahydrofolate in the cytosol. aminomethyltransferase, encoded by WP_000088580.1 or UWI_RS0124800.
- N2-Formyl-N1-(5-phospho-D-ribosyl)glycinamide + 2 H+ + 5,6,7,8-Tetrahydrofolate ⇌ N1-(5-Phospho-D-ribosyl)glycinamide + H2O + 5,10-Methenyltetrahydrofolate in the cytosol. rxn03005, encoded by WP_000088580.1 or UWI_RS0124800.
- 2-Amino-4-hydroxy-6-hydroxymethyl-7,8-dihydropteridine diphosphate + 4-Aminobenzoate → Dihydropteroate + Diphosphate in the cytosol. dihydropteroate synthase (EC 2.5.1.15), encoded by 1163722.3.4022.peg.
- 7,8-dihydroneopterin 3-triphosphate(4-) + 3 H2O → Dihydroneopterin + 2 H+ + 3 phosphate in the cytosol. alkaline phosphatase (Dihydroneopterin) (EC 3.1.3.1), encoded by WP_000497797.1 or WP_000418914.1 or WP_000434856.1 or UWI_RS0103375 or WP_000454757.1 or WP_000435022.1 or UWI_RS0109910 or WP_000714927.1.
- Dihydroneopterin → 2-Amino-4-hydroxy-6-hydroxymethyl-7,8-dihydropteridine + glycolaldehyde in the cytosol. dihydroneopterin aldolase (EC 4.1.2.25), encoded by 1163722.3.4021_7.peg.
- 2-Amino-4-hydroxy-6-hydroxymethyl-7,8-dihydropteridine + ATP → 2-Amino-4-hydroxy-6-hydroxymethyl-7,8-dihydropteridine diphosphate + AMP + H+ in the cytosol. 2-amino-4-hydroxy-6-hydroxymethyldihydropteridine diphosphokinase (EC 2.7.6.3), encoded by 1163722.3.4020.peg.
- meso-2,6-Diaminoheptanedioate + H2O + NADP+ ⇌ H+ + L-2-Amino-6-oxopimelate + NADPH + Ammonium in the cytosol. Meso-diaminopimelate D-dehydrogenase (EC 1.4.1.16), encoded by 1163722.3.3311.peg.
- 7,8-dihydroneopterin 3-triphosphate(4-) + H2O → Dihydroneopterin monophosphate + H+ + Diphosphate in the cytosol. Dihydroneopterin triphosphate pyrophosphatase (EC 3.6.1.-), no gene assigned.
- Dihydroneopterin monophosphate + H2O → Dihydroneopterin + phosphate in the cytosol. Dihydroneopterin monophosphate dephosphorylase (EC 3.6.1.-), no gene assigned.
- 5-formyltetrahydrofolate(2-) + ATP → ADP + 5,10-Methenyltetrahydrofolate + phosphate in the cytosol. 5-Formethyltetrahydrofolate Cyclo-Ligase (EC 6.3.3.2), encoded by WP_001206419.1 or UWI_RS0103775.
- GTP + H2O → Formamidopyrimidine nucleoside triphosphate in the cytosol. GTP 7, 8-8, 9-Dihydrolase (EC 3.5.4.16), encoded by UWI_RS0116635 or (WP_000531395.1 or UWI_RS0109795).
- Formamidopyrimidine nucleoside triphosphate + H2O → 2,5-Diaminopyrimidine nucleoside triphosphate + Formate + H+ in the cytosol. Formamidopyrimidine Nucleoside Triphosphate 7, 8-8, 9-Dihydrolase (EC 3.5.4.16), encoded by UWI_RS0116635 or (UWI_RS0109795 or WP_000531395.1).
- 2,5-Diaminopyrimidine nucleoside triphosphate → 2,5-Diamino-6-(5-triphosphoryl-3,4-trihydroxy-2-oxopentyl)- amino-4-oxopyrimidine in the cytosol. GTP 7, 8-8, 9-Dihydrolase (EC 3.5.4.16), encoded by UWI_RS0116635 or (UWI_RS0109795 or WP_000531395.1).
- 7,8-dihydroneopterin 3-triphosphate(4-) + H2O → 2,5-Diamino-6-(5-triphosphoryl-3,4-trihydroxy-2-oxopentyl)- amino-4-oxopyrimidine in the cytosol. 2-Amino-4-Hydroxy-6- (Erythro-1, 2, 3-Trihydroxypropyl) Dihydropteridine Triphosphate 7, 8-8, 9-Dihydrolase (EC 3.5.4.16), encoded by UWI_RS0116635 or (UWI_RS0109795 or WP_000531395.1).

Subsystem: Folate metabolism